Fructose and mannose metabolism in Lactobacillus crispatus
Subsystem of Lactobacillus crispatus strain UMNLC24 (Tjmoutinho/Lactobacillus), a genome-scale metabolic model of Lactobacillus crispatus. It holds 7 reactions and 7 genes.
The model file names no subsystems; reactions are grouped by the subsystem or pathway that their identifiers have in BiGG, VMH, KEGG or MetaCyc, so a group may be only a fragment of its pathway.

reaction | equation | compartment | EC | gene rule | PMID
rxn03886_c: D-sorbitol-6-phosphate:NAD 2-oxidoreductase | NAD + Sorbitol 6-phosphate <=> NADH + H+ + D-fructose-6-phosphate | cytosol | 1.1.1.140 | 47770__SBML_DOTWSBML_DOT__peg_._1886 or 47770__SBML_DOTWSBML_DOT__peg_._1886 | -
rxn02262_c: ATP:6-deoxy-L-galactose 1-phosphotransferase | ATP + L-Fucose <=> ADP + H+ + L-Fucose 1-phosphate | cytosol | 2.7.1.52 | 47770__SBML_DOTWSBML_DOT__peg_._1821 | -
rxn00627_c: ATP:D-fructose 1-phosphotransferase | ATP + D-Fructose <=> ADP + H+ + D-fructose-1-phosphate | cytosol | 2.7.1.3 | 47770__SBML_DOTWSBML_DOT__peg_._1225 | -
rxn01492_c: ATP:D-fructose-1-phosphate 6-phosphotransferase | ATP + D-fructose-1-phosphate <=> ADP + H+ + D-fructose-1,6-bisphosphate | cytosol | 2.7.1.56 | 47770__SBML_DOTWSBML_DOT__peg_._1821 or 47770__SBML_DOTWSBML_DOT__peg_._1518 | -
rxn01870_c: D-Fructose 1-phosphate D-glyceraldehyde-3-phosphate-lyase | D-fructose-1-phosphate <=> Glycerone-phosphate + D-Glyceraldehyde | cytosol | 4.1.2.13 | 47770__SBML_DOTWSBML_DOT__peg_._430 | -
rxn01621_c: L-Rhamnulose-1-phosphate lactaldehyde-lyase | L-Rhamnulose 1-phosphate <=> Glycerone-phosphate + L-Lactaldehyde | cytosol | 4.1.2.19 | 47770__SBML_DOTWSBML_DOT__peg_._1374 | -
rxn00780_c: ATP:D-glyceraldehyde 3-phosphotransferase | ATP + D-Glyceraldehyde <=> ADP + H+ + Glyceraldehyde3-phosphate | cytosol | 2.7.1.28 | 47770__SBML_DOTWSBML_DOT__peg_._839 | -

Genes: 47770__SBML_DOTWSBML_DOT__peg_._839, 47770__SBML_DOTWSBML_DOT__peg_._1821, 47770__SBML_DOTWSBML_DOT__peg_._1518, 47770__SBML_DOTWSBML_DOT__peg_._1886, 47770__SBML_DOTWSBML_DOT__peg_._1225, 47770__SBML_DOTWSBML_DOT__peg_._430, 47770__SBML_DOTWSBML_DOT__peg_._1374